Plant polysaccharide degradation in Bacillus subtilis subsp subtilis str NCIB 3610
Subsystem of AGORA2 Bacillus subtilis subsp subtilis str NCIB 3610, a genome-scale metabolic model of Bacillus subtilis subsp subtilis str NCIB 3610, version 2.01. It holds 6 reactions and 6 genes.

- Arabinotriose + 2 Water -> 3 L-arabinose in the extracellular space. arabinotriose arabinosidase (EC 3.2.1.55), encoded by BS3610_RS16360 or BS3610_RS16245.
- Water + Melibiose -> D-Galactose + D-glucose in the cytosol. a-galactosidase (melibiose) (EC 3.2.1.22), encoded by BS3610_RS04800 or BS3610_RS17155.
- Water + Stachyose <-> D-Galactose + Raffinose in the cytosol. a-galactosidase (stachyose) (EC 3.2.1.22), encoded by BS3610_RS17155 or BS3610_RS04800.
- Water + Raffinose -> D-Galactose + Sucrose in the cytosol. Raffinose galactohydrolase (EC 3.2.1.22), encoded by BS3610_RS17155 or BS3610_RS04800.
- Water + Sucrose -> D-Fructose + D-glucose in the cytosol. sucrose hydrolyzing enzyme (EC 3.2.1.26), encoded by BS3610_RS02420 or BS3610_RS19500.
- 390 Water + proton + pectins -> 390 D-Galacturonate + 195 methanol in the extracellular space. Pectin degradation, extracellular (EC 3.2.1.15), no gene assigned.